AGORA2 Staphylococcus aureus M0334: Pentose and glucuronate interconversions
Organism: Staphylococcus aureus M0334
3 reactions and 3 genes.

reaction | equation | compartment | EC | gene rule | PMID
L-arabinitol:NADP oxidoreductase | L-arabinitol + Nicotinamide adenine dinucleotide phosphate <-> L-arabinose + proton + Nicotinamide adenine dinucleotide phosphate - reduced | cytosol | 1.1.1.21 | UGS_RS17005 or UGS_RS11520 | -
L-ribulose-5-phosphate 3-epimerase | L-Ribulose 5-phosphate <-> L-Xylulose 5-phosphate | cytosol | 5.1.3.22, 5.-.-.- | 1158522.3.1967_38.peg | -
UDPglucoseNAD+ oxidoreductase | Water + 2 Nicotinamide adenine dinucleotide + UDPglucose <-> 3 proton + 2 Nicotinamide adenine dinucleotide - reduced + UDP-D-glucuronate | cytosol | 1.1.1.22 | - | -

Genes: UGS_RS17005, UGS_RS11520, 1158522.3.1967_38.peg